ROS detoxification in Campylobacter jejuni RM1221
Subsystem of AGORA2 Campylobacter jejuni RM1221, a genome-scale metabolic model of Campylobacter jejuni RM1221, version 2.01. It holds 3 reactions and 9 genes.

1. Superoxide Dismutase, EC 1.15.1.1
   2 H+ + 2 superoxide => Hydrogen peroxide + O2  (cytosol)
   Genes: CJE_RS00845 or WP_002851662.1
   KEGG R00275; MetaNetX MNXR104498

2. hydrogen peroxide reductase (thioredoxin), EC 1.11.1.7
   Hydrogen peroxide + Reduced thioredoxin => 2 H2O + Oxidized thioredoxin  (cytosol)
   Genes: CJE_RS00735 or WP_002851267.1 or WP_002867200.1 or WP_002867533.1 or WP_002867374.1
   MetaNetX MNXR84323

3. Hydrogen-Peroxide:Hydrogen-Peroxide Oxidoreductase Ec:1.11.1.6
   2 Hydrogen peroxide => 2 H2O + O2  (cytosol)
   Genes: (WP_011049970.1 or CJE_RS07825) or (WP_011049970.1 or CJE_RS07825)
   MetaNetX MNXR1045

Genes: CJE_RS00845, WP_002851662.1, CJE_RS00735, WP_002851267.1, WP_002867200.1, WP_002867533.1, WP_002867374.1, WP_011049970.1, CJE_RS07825